Pathway: Biosynthesis of nucleotide sugars - Pediococcus pentosaceus ATCC 25745
KEGG pathway ppe01250
Organism: Pediococcus pentosaceus ATCC 25745 (Prokaryotes > Bacteria > Bacilli > Pediococcus)
Derived from the reference map by orthology, which does not show that the pathway is active here.
Class: Pathway map

UDP-MurNAc biosynthesis, Fru-6P => UDP-MurNAc (module M00995, complete in this genome):
Step 1: D-Fructose 6-phosphate => D-Glucosamine 6-phosphate. L-Glutamine + D-Fructose 6-phosphate <=> L-Glutamate + D-Glucosamine 6-phosphate (R00768, EC 2.6.1.16). Catalysed by glutamine---fructose-6-phosphate transaminase (isomerizing): PEPE_0478.
Step 2: D-Glucosamine 6-phosphate => alpha-D-Glucosamine 1-phosphate. alpha-D-Glucosamine 1-phosphate <=> D-Glucosamine 6-phosphate (R02060, EC 5.4.2.10). Catalysed by phosphoglucosamine mutase: PEPE_0477.
Step 3: alpha-D-Glucosamine 1-phosphate => N-Acetyl-alpha-D-glucosamine 1-phosphate. Acetyl-CoA + alpha-D-Glucosamine 1-phosphate <=> CoA + N-Acetyl-alpha-D-glucosamine 1-phosphate (R05332, EC 2.3.1.157). Catalysed by bifunctional UDP-N-acetylglucosamine pyrophosphorylase / glucosamine-1-phosphate N-acetyltransferase: PEPE_0293.
Step 4: N-Acetyl-alpha-D-glucosamine 1-phosphate => UDP-N-acetyl-alpha-D-glucosamine. UTP + N-Acetyl-alpha-D-glucosamine 1-phosphate <=> Diphosphate + UDP-N-acetyl-alpha-D-glucosamine (R00416, EC 2.7.7.23). Catalysed by bifunctional UDP-N-acetylglucosamine pyrophosphorylase / glucosamine-1-phosphate N-acetyltransferase: PEPE_0293.
Step 5: UDP-N-acetyl-alpha-D-glucosamine => UDP-N-acetyl-3-(1-carboxyvinyl)-D-glucosamine. Phosphoenolpyruvate + UDP-N-acetyl-alpha-D-glucosamine <=> UDP-N-acetyl-3-(1-carboxyvinyl)-D-glucosamine + Orthophosphate (R00660, EC 2.5.1.7). Catalysed by UDP-N-acetylglucosamine 1-carboxyvinyltransferase: PEPE_1570.
Step 6: UDP-N-acetyl-3-(1-carboxyvinyl)-D-glucosamine => UDP-N-acetylmuramate. UDP-N-acetylmuramate + NAD+ <=> UDP-N-acetyl-3-(1-carboxyvinyl)-D-glucosamine + NADH + H+ (R03191, EC 1.3.1.98). Catalysed by UDP-N-acetylmuramate dehydrogenase: PEPE_0474. Alternatively: UDP-N-acetylmuramate + NADP+ <=> UDP-N-acetyl-3-(1-carboxyvinyl)-D-glucosamine + NADPH + H+ (R03192, EC 1.3.1.98). Catalysed by UDP-N-acetylmuramate dehydrogenase: PEPE_0474.

UDP-Glc biosynthesis, Glc => UDP-Glc (module M00549, complete in this genome):
Step 1: alpha-D-Glucose => alpha-D-Glucose 6-phosphate. ATP + alpha-D-Glucose <=> ADP + alpha-D-Glucose 6-phosphate (R01786, EC 2.7.1.2). Catalysed by glucokinase: PEPE_0732.
Step 2: alpha-D-Glucose 6-phosphate => D-Glucose 1-phosphate. D-Glucose 1-phosphate <=> alpha-D-Glucose 6-phosphate (R00959, EC 5.4.2.2). Catalysed by phosphoglucomutase: PEPE_0446.
Step 3: D-Glucose 1-phosphate => UDP-glucose. UTP + D-Glucose 1-phosphate <=> Diphosphate + UDP-glucose (R00289, EC 2.7.7.9). Catalysed by UTP--glucose-1-phosphate uridylyltransferase: PEPE_0444.

UDP-Gal biosynthesis, Gal => UDP-Gal (module M00554, complete in this genome):
Step 1: alpha-D-Galactose => alpha-D-Galactose 1-phosphate. ATP + alpha-D-Galactose <=> ADP + alpha-D-Galactose 1-phosphate (R01092, EC 2.7.1.6). Catalysed by galactokinase: PEPE_0113, PEPE_0206.
Step 2: alpha-D-Galactose 1-phosphate => UDP-alpha-D-galactose. UDP-glucose + alpha-D-Galactose 1-phosphate <=> D-Glucose 1-phosphate + UDP-alpha-D-galactose (R00955, EC 2.7.7.12). Catalysed by UDPglucose--hexose-1-phosphate uridylyltransferase: PEPE_0208.

UDP-Galf biosynthesis, UDP-Glc => UDP-Galf (module M01004, complete in this genome):
Step 1: UDP-glucose <=> UDP-alpha-D-galactose (R00291, EC 5.1.3.2). Catalysed by UDP-glucose 4-epimerase: PEPE_0207, PEPE_1475.
Step 2: UDP-alpha-D-galactose <=> UDP-alpha-D-galactofuranose (R00505, EC 5.4.99.9). Catalysed by UDP-galactopyranose mutase: PEPE_0574.

Further reactions:
* D-Fructose 6-phosphate <=> D-Mannose 6-phosphate. D-Mannose 6-phosphate <=> D-Fructose 6-phosphate (R00772, EC 5.3.1.8). Catalysed by mannose-6-phosphate isomerase: PEPE_1334.
* UDP-N-acetyl-alpha-D-glucosamine <=> UDP-N-acetyl-D-mannosamine (R00420, EC 5.1.3.14). Catalysed by UDP-N-acetylglucosamine 2-epimerase (non-hydrolysing): PEPE_0597.
* alpha-D-Glucose 6-phosphate <=> D-Fructose 6-phosphate (R13199, EC 5.3.1.9). Catalysed by glucose-6-phosphate isomerase: PEPE_1350.
* UDP-L-arabinose <=> UDP-L-arabinofuranose (R09009, EC 5.4.99.9). Catalysed by UDP-galactopyranose mutase: PEPE_0574.
* D-Fructose => D-Fructose 6-phosphate. ATP + D-Fructose <=> ADP + D-Fructose 6-phosphate (R00760, EC 2.7.1.4). Catalysed by fructokinase: PEPE_0516, PEPE_1442.

Modules complete in this genome:
* UDP-Glc biosynthesis, Glc => UDP-Glc (M00549)
* UDP-Gal biosynthesis, Gal => UDP-Gal (M00554)
* UDP-GlcNAc biosynthesis, prokaryotes, Fru-6P => UDP-GlcNAc (M00909)
* UDP-MurNAc biosynthesis, Fru-6P => UDP-MurNAc (M00995)
* UDP-Galf biosynthesis, UDP-Glc => UDP-Galf (M01004)
